One subsystem of EMBL GEMs Bacteroides salyersiae WAL 10018 DSM 18765 JCM 12988, a genome-scale metabolic model of Bacteroides salyersiae WAL 10018 DSM 18765 JCM 12988: 3 reactions and 2 genes.
The model file names no subsystems; reactions are grouped by the subsystem or pathway that their identifiers have in BiGG, VMH, KEGG or MetaCyc, so a group may be only a fragment of its pathway.

1. FMN reductase  NADPH dependent
   FMN + H+ + NADPH => NADP+ + Flavin mononucleotide reduced  (cytosol)
   Genes: WP_005933522.1

2. Menauinol oxidase  72 protons
   4 H+ [cytosol] + 0.5 O2 [cytosol] + Menaquinol 7 [cytosol] => H2O [cytosol] + 4 H+ [extracellular space] + Menaquinone 7 [cytosol]

3. NADH dehydrogenase  Menaquinone 7  no proton
   H+ + NADH + Menaquinone 7 => NAD+ + Menaquinol 7  (cytosol)
   Genes: WP_005931874.1

Genes: WP_005933522.1, WP_005931874.1

Subsystem: Membrane bioenergetics